EMBL GEMs Kocuria rhizophila DC2201 DC2201 NBRC 103217: Glycine and Serine Metabolism
Organism: Kocuria rhizophila DC2201 DC2201 NBRC 103217
10 reactions and 11 genes.
The model file names no subsystems; reactions are grouped by the subsystem or pathway that their identifiers have in BiGG, VMH, KEGG or MetaCyc, so a group may be only a fragment of its pathway.

1. D-serine dehydrogenase
   NADP+ + D-Serine <-> 2-Aminomalonate semialdehyde + H+ + NADPH  (cytosol)
   Genes: WP_012398183.1 or WP_012398822.1

2. L-serine dehydrogenase, EC 1.1.1.276
   NADP+ + L-Serine <-> 2-Aminomalonate semialdehyde + H+ + NADPH  (cytosol)
   Genes: WP_012398183.1 or WP_012398822.1

3. Glycerate kinase, EC 2.7.1.31
   ATP + (R)-Glycerate -> D-Glycerate 2-phosphate + ADP + H+  (cytosol)
   Genes: WP_012399056.1

4. Phosphoglycerate dehydrogenase, EC 1.1.1.95
   3-Phospho-D-glycerate + NAD+ -> 3-Phosphohydroxypyruvate + H+ + NADH  (cytosol)
   Genes: WP_012399125.1

5. Phosphoserine transaminase, EC 2.6.1.52
   3-Phosphohydroxypyruvate + L-Glutamate -> 2-Oxoglutarate + O-Phospho-L-serine  (cytosol)
   Genes: WP_050738064.1

6. Phosphoserine phosphatase (L-serine), EC 3.1.3.3
   H2O + O-Phospho-L-serine -> Phosphate + L-Serine  (cytosol)
   Genes: WP_041297358.1

7. Glycine hydroxymethyltransferase, reversible, EC 2.1.2.1
   L-Serine + 5,6,7,8-Tetrahydrofolate <-> Glycine + H2O + 5,10-Methylenetetrahydrofolate  (cytosol)
   Genes: WP_012398868.1

8. L-serine deaminase, EC 4.3.1.19
   L-Serine -> Ammonium + Pyruvate  (cytosol)
   Genes: WP_012397136.1 or WP_012398841.1

9. D-serine deaminase, EC 4.3.1.18
   D-Serine -> Ammonium + Pyruvate  (cytosol)
   Genes: WP_012399297.1

10. L-threonine dehydrogenase, EC 1.1.1.103
   NAD+ + L-Threonine -> L-2-Amino-3-oxobutanoate + H+ + NADH  (cytosol)
   Genes: WP_012397342.1

Genes: WP_012398183.1, WP_012398822.1, WP_012398868.1, WP_012399056.1, WP_012399125.1, WP_050738064.1, WP_041297358.1, WP_012399297.1, WP_012397136.1, WP_012398841.1, WP_012397342.1